One subsystem of GCA_000012845.1 (dienerlab/2026_strain_course), a genome-scale metabolic model of an organism or community that the file does not name: 5 reactions and 3 genes.

- H+ + ATP + AMP <-> 2 ADP in the cytosol. ATP:AMP phosphotransferase (EC 2.7.4.3), encoded by CP000140_1_1925.
- GTP + L-Aspartate + IMP -> 2 H+ + Phosphate + GDP + Adenylosuccinate in the cytosol. IMP:L-aspartate ligase (GDP-forming) (EC 6.3.4.4), encoded by CP000140_1_3820.
- Adenylosuccinate <-> AMP + Fumarate in the cytosol. N6-(1,2-dicarboxyethyl)AMP AMP-lyase (fumarate-forming) (EC 4.3.2.2), encoded by CP000140_1_3758.
- SAICAR <-> H+ + Fumarate + AICAR in the cytosol. 1-(5'-Phosphoribosyl)-5-amino-4-(N-succinocarboxamide)-imidazole AMP-lyase (EC 4.3.2.2), encoded by CP000140_1_3758.
- H+ + ATP + dAMP <-> ADP + dADP in the cytosol. ATP:dAMP phosphotransferase (EC 2.7.4.3), encoded by CP000140_1_1925.

Genes: CP000140_1_1925, CP000140_1_3758, CP000140_1_3820

Subsystem: adenosine ribonucleotides de novo biosynthesis